One subsystem of reduced_model_S2 (LewisLabUCSD/iCHO3K), a genome-scale metabolic model of an organism or community that the file does not name: 115 reactions and 530 genes.

reaction | equation | compartment | EC | gene rule | PMID
thiosulfate cyanide transsulfurase | proton + thiosulfate + hydrogen cyanide ⇌ sulfurous acid + thiocyanate | mitochondrion | - | Tst | -
Cyanide sulfurtransferase, mitochondrial | thiosulfate + hydrogen cyanide ⇌ proton + sulfite + thiocyanate | mitochondrion | 2.8.1.1 | Tst | -
oxalosuccinate carboxy-lyase | proton + oxalatosuccinate(3-) ⇌ 2-oxoglutarate + co2 | cytosol | 1.1.1.42 | Idh1 or LOC100761102 | -
Pyruvate dehydrogenase (lipoamide) | pyruvate + proton + lipoamide c8h15nos2 → co2 + s-acetyldihydrolipoamide | mitochondrion | 1.2.4.1 | Pdhx and (Pdha1 or LOC100772790) and Pdhb | -
Pyruvate dehydrogenase (dihydrolipoamide acetyltransferase) | coenzyme a + s-acetyldihydrolipoamide → acetyl-coa + dihydrolipoamide c8h17nos2 | mitochondrion | 2.3.1.12, 2.3.1.168 | Dlat | -
Oxoglutarate dehydrogenase (dihydrolipoamide S-succinyltransferase) | succinyl-coa + dihydrolipoamide c8h17nos2 ⇌ coenzyme a + s-succinyldihydrolipoamide | mitochondrion | 2.3.1.61 | Dlst | -
2-oxoglutarate dehydrogenase E1 component | lipoamide c8h15nos2 + 3-carboxy-1-hydroxypropyl-thpp ⇌ thiamine diphosphate + s-succinyldihydrolipoamide | mitochondrion | 1.2.4.2 | Ogdh or Ogdhl or Dhtkd1 | -
2-oxoglutarate dehydrogenase E1 component | proton + 2-oxoglutarate + thiamine diphosphate → co2 + 3-carboxy-1-hydroxypropyl-thpp | mitochondrion | 1.2.4.2 | Ogdh or Ogdhl or Dhtkd1 | -
isocitrate dehydrogenase (NAD) | nicotinamide adenine dinucleotide + isocitrate ⇌ proton + nicotinamide adenine dinucleotide - reduced + oxalatosuccinate(3-) | mitochondrion | - | Idh3a and Idh3b and Idh3g | -
oxalosuccinate carboxy-lyase (mitochondrial) | proton + oxalatosuccinate(3-) ⇌ 2-oxoglutarate + co2 | mitochondrion | 1.1.1.42 | Idh2 or LOC100764431 | -
2-oxoglutarate:[dihydrolipoyllysine-residue succinyltransferase]-lipoyllysine 2-oxidoreductase (decarboxylating, acceptor-succinylating) EC:1.2.4.2 | proton + 2-oxoglutarate + lipoamide c8h15nos2 → co2 + s-succinyldihydrolipoamide | mitochondrion | 1.2.4.2 | Ogdh | -
Isocitrate:NADP+ oxidoreductase (decarboxylating) Citrate cycle (TCA cycle) EC:1.1.1.42 | nicotinamide adenine dinucleotide phosphate + isocitrate ⇌ proton + nicotinamide adenine dinucleotide phosphate - reduced + oxalatosuccinate(3-) | mitochondrion | 1.1.1.42 | Idh1 or Idh2 | -
Citrate oxaloacetate-lyase ((pro-3S)-CH2COO- -->acetate) Citrate cycle (TCA cycle) EC:4.1.3.6 | citrate → oxaloacetate + acetate | mitochondrion | 4.1.3.6 | Clybl | -
Glyceraldehyde oxidoreductase (NADP), mitochondrial | nicotinamide adenine dinucleotide phosphate + glycerol → proton + nicotinamide adenine dinucleotide phosphate - reduced + d-glyceraldehyde | mitochondrion | 1.1.1.2, 1.1.1.21, 1.1.1.372 | Akr1a1 or Akr1b1 | -
Alcohol dehydrogenase (glycerol), mitochondria | h2o + nicotinamide adenine dinucleotide + d-glyceraldehyde → 2 proton + nicotinamide adenine dinucleotide - reduced + d-glycerate | mitochondrion | 1.2.1.3 | LOC100757658 or Aldh2 or Aldh1b1 or Aldh9a1 or Aldh7a1 | -
ATP:(R)-glycerate 3-phosphotransferase Glycine, serine and threonine metabolism EC:2.7.1.31 | atp c10h12n5o13p3 + d-glycerate → proton + adp c10h12n5o10p2 + 3-phospho-d-glycerate | mitochondrion | 2.7.1.31 | Glyctk | -
Aconitate decarboxylase | co2 + itaconate c5h4o4 ⇌ proton + cis-aconitate | mitochondrion | - | Acod1 | -
2-Amino-4-hydroxy-6-(erythro-1,2,3-trihydroxypropyl) dihydropteridine triphosphate 7,8-8,9-dihydrolase | 4 proton + h2o + 2-amino-4-hydroxy-6-(erythro-1,2,3-trihydroxypropyl)dihydropteridine triphosphate ⇌ 2,5-diamino-6-(5-triphosphoryl-3,4-trihydroxy-2-oxopentyl)- amino-4-oxopyrimidine | cytosol | - | - | -
GTP 7,8-8,9-dihydrolase | 4 proton + 2,5-diaminopyrimidine nucleoside triphosphate ⇌ 2,5-diamino-6-(5-triphosphoryl-3,4-trihydroxy-2-oxopentyl)- amino-4-oxopyrimidine | cytosol | - | Ca5a or Ca5b or LOC100752607 or Ca6 or Ca9 or Ca4 or Ca14 or LOC100761433 or Ca8 or Ca7 or Ca13 or Ca1 or Ca12 or Ca3 or Ca2 | -
alcohol dehydrogenase (methanol) | nicotinamide adenine dinucleotide + methanol ⇌ proton + nicotinamide adenine dinucleotide - reduced + formaldehyde | cytosol | 1.1.1.244 | LOC100767633 or LOC100756617 or LOC100760081 or LOC100767061 or Adh7 or Adh5 or Adhfe1 or LOC100773005 | -
S-(hydroxymethyl)glutathione synthase | reduced glutathione + formaldehyde ⇌ s-(hydroxymethyl)glutathione(1-) | cytosol | - | - | -
S-(hydroxymethyl)glutathione dehydrogenase | nicotinamide adenine dinucleotide + s-(hydroxymethyl)glutathione(1-) ⇌ proton + nicotinamide adenine dinucleotide - reduced + s-formylglutathione | cytosol | - | Adh5 | -
ATPase, nucleus | atp c10h12n5o13p3 + h2o → proton + adp c10h12n5o10p2 + phosphate | nucleus | - | LOC100756717 | -
ATPase | h2o + atp c10h12n5o13p3 → proton + adp c10h12n5o10p2 + phosphate | peroxisome | - | Atad1 | -
catalase A, peroxisomal | 2 hydrogen peroxide → 2 h2o + o2 | peroxisome | 1.11.1.21, 1.11.1.6 | Cat | -
Deoxyhypusine Synthase | spermidine + l-lysinium(1+) ⇌ 2 proton + 1 3 diaminopropane c3h12n2 + deoxyhypusine | cytosol | - | Dhps | -
DNA (cytosine-5-)-methyltransferase | s-adenosyl-l-methionine + dna cytosine ⇌ s-adenosyl-l-homocysteine + dna 5-methylcytosine + proton | nucleus | 2.1.1.37 | LOC100760192 or LOC100751727 | -
flavin reductase (NADPH) | proton + nicotinamide adenine dinucleotide phosphate - reduced + flavin adenine dinucleotide oxidized → nicotinamide adenine dinucleotide phosphate + flavin adenine dinucleotide reduced | cytosol | 1.5.1.30, 1.5.1.45 | Blvrb or Blvra | -
NADH:ferricytochrome-b5 oxidoreductase | nicotinamide adenine dinucleotide - reduced + 2 ferricytochrome b5 → proton + nicotinamide adenine dinucleotide + 2 ferrocytochrome b5 | endoplasmic reticulum | - | LOC100773531 or LOC100752211 or LOC100765093 | -
NADPH:ferricytochrome-b5 oxidoreductase | nicotinamide adenine dinucleotide phosphate - reduced + 2 ferricytochrome b5 → proton + nicotinamide adenine dinucleotide phosphate + 2 ferrocytochrome b5 | endoplasmic reticulum | - | LOC100760537 | -
Transferred to 1.3.1.30 And 1.3.1.22 | nicotinamide adenine dinucleotide phosphate + 5alpha-pregnane-3,20-dione ⇌ proton + nicotinamide adenine dinucleotide phosphate - reduced + prgstrn c | cytosol | - | Srd5a1 or Srd5a2 or Srd5a3 | -
Ferredoxin:NADP+ Oxidoreductase | proton + nicotinamide adenine dinucleotide phosphate + 2 reduced ⇌ nicotinamide adenine dinucleotide phosphate - reduced + 2 oxidized | mitochondrion | - | Fdxr | -
GTP:5-Hydroxy-L-Lysine O-Phosphotransferase | gtp c10h12n5o14p3 + 5-Hydroxylysine ⇌ gdp c10h12n5o11p2 + 5-phosphonooxy-l-lysine | cytosol | - | Hykk | -
Propanoate:CoA Synthase | atp c10h12n5o13p3 + 2 proton + propionate (n-c3:0) → diphosphate + propinol adenylate | cytosol | - | Acss2 or Aacs | -
Propinol adenylate:CoA ligase (AMP-forming) | coenzyme a + propinol adenylate ⇌ amp c10h12n5o7p + 2 proton + propanoyl-coa | cytosol | - | Acss2 or Aacs | -
Propanoate:CoA Synthase, mitochondrial | 2 proton + atp c10h12n5o13p3 + propionate (n-c3:0) → diphosphate + propinol adenylate | mitochondrion | - | Acss2 or Aacs | -
Propinol adenylate:CoA ligase (AMP-forming) | coenzyme a + propinol adenylate ⇌ 2 proton + propanoyl-coa + amp c10h12n5o7p | mitochondrion | - | Acss2 or Aacs | -
Propanoyl Coenzyme A: (Acceptor) 2, 3-Oxidoreductase | ubiquinone-10 + propanoyl-coa → ubiquinol-10 + acryloyl-coa(4-) | mitochondrion | - | Acadm | -
inorganic triphosphatase | h2o + inorganic triphosphate → proton + diphosphate + phosphate | cytosol | 3.6.1.25 | - | -
inorganic diphosphatase, endoplasmic reticulum | h2o + diphosphate → proton + 2 phosphate | endoplasmic reticulum | 3.6.1.1 | G6pc2 or G6pc3 or G6pc1 | -
inorganic diphosphatase, nuclear | h2o + diphosphate → proton + 2 phosphate | nucleus | 3.6.1.1 | Lhpp | -
Peroxidase (multiple substrates) | hydrogen peroxide + methanol → 2 h2o + formaldehyde | cytosol | 1.11.1.21, 1.11.1.6, 1.11.1.7 | Prdx6 or Epx | -
R group phosphotase 1 | atp c10h12n5o13p3 + coenzyme a + rtotal c → amp c10h12n5o7p + diphosphate + rtotalcoa c | cytosol | - | - | -
R group phosphotase 3 | atp c10h12n5o13p3 + coenzyme a + r total 3 position → amp c10h12n5o7p + diphosphate + rtotal3coa c | cytosol | - | - | -
Acetate:CoA ligase (AMP-forming) Pyruvate metabolism EC:6.2.1.1 | atp c10h12n5o13p3 + proton + acetate → diphosphate + acetyl adenylate | cytosol | 6.2.1.1 | Acss2 or Acss1 | -
Acetyl adenylate:CoA ligase (AMP-forming) Pyruvate metabolism EC:6.2.1.1 | coenzyme a + acetyl adenylate → amp c10h12n5o7p + proton + acetyl-coa | cytosol | 6.2.1.1 | Acss2 or Acss1 | -
Succinyl Coenzyme A:Glycine C-Succinyl-Transferase (Decarboxylating) | glycine + succinyl-coa ⇌ coenzyme a + 2-amino-3-oxoadipate | mitochondrion | - | Alas1 or Alas2 | -
Succinyl Coenzyme A:Glycine C-Succinyl-Transferase (Decarboxylating) | proton + 2-amino-3-oxoadipate ⇌ co2 + 5-amino-4-oxopentanoate | mitochondrion | - | Alas1 or Alas2 | -
citrate hydro-lyase Citrate cycle (TCA cycle) / Glyoxylate and dicarboxylate metabolism EC:4.2.1.4 | citrate ⇌ h2o + cis-aconitate(3-); (1z)-prop-1-ene-1,2,3-tricarboxylat | mitochondrion | - | Aco2 or Aco1 | -
isocitrate hydro-lyase Citrate cycle (TCA cycle) / Glyoxylate and dicarboxylate metabolism EC:4.2.1.3 | isocitrate ⇌ h2o + cis-aconitate(3-); (1z)-prop-1-ene-1,2,3-tricarboxylat | mitochondrion | - | Aco2 or Aco1 | -
Propanoate:CoA ligase (AMP-forming) Propanoate metabolism EC:6.2.1.1 EC:6.2.1.17 | atp c10h12n5o13p3 + 2 proton + propionate (n-c3:0) → diphosphate + propinol adenylate | cytosol | - | Acss3 or Acss2 or Acss1 | -
Propanoate:CoA ligase (AMP-forming) Propanoate metabolism EC:6.2.1.1 EC:6.2.1.17 | 2 proton + atp c10h12n5o13p3 + propionate (n-c3:0) → diphosphate + propinol adenylate | mitochondrion | - | Acss3 or Acss2 or Acss1 | -
Lactose 6-phosphate galactohydrolase | h2o + lactose-6p ⇌ phosphate + lactose c12h22o11 | extracellular space | - | Glb1 | -
Alcohol dehydrogenase (glycerol) | h2o + nicotinamide adenine dinucleotide + d-glyceraldehyde → 2 proton + nicotinamide adenine dinucleotide - reduced + d-glycerate | cytosol | - | LOC100757658 or Aldh2 or Aldh1b1 or Aldh9a1 or Aldh7a1 | -
Phosphofructokinase (s7p) | atp c10h12n5o13p3 + sedoheptulose 7-phosphate → proton + adp c10h12n5o10p2 + sedoheptulose 1,7-bisphosphate(4-) | cytosol | - | Pfkp or Pfkl or Pfkm | -
Sedoheptulose 1,7-bisphosphate:D-glyceraldehyde-3-phosphate-lyase | sedoheptulose 1,7-bisphosphate(4-) ⇌ dihydroxyacetone phosphate + d-erythrose 4-phosphate | cytosol | - | Aldoa or Aldob or Aldoc | -
Phosphofructokinase (s7p:UTP) | Uridine 5'-triphosphate + sedoheptulose 7-phosphate → proton + udp c9h11n2o12p2 + sedoheptulose 1,7-bisphosphate(4-) | cytosol | - | Pfkp or Pfkl or Pfkm | -
Isocitrate:NADP+ oxidoreductase (decarboxylating) Citrate cycle (TCA cycle) EC:1.1.1.42 | isocitrate + nicotinamide adenine dinucleotide phosphate ⇌ proton + nicotinamide adenine dinucleotide phosphate - reduced + oxalatosuccinate(3-) | peroxisome | 1.1.1.42 | Idh1 or Idh2 | -
oxalosuccinate carboxy-lyase (peroxisomal) | proton + oxalatosuccinate(3-) ⇌ 2-oxoglutarate + co2 | peroxisome | 1.1.1.42 | Idh1 or LOC100761102 | -
Aldehyde:NADP+ oxidoreductase Phenylalanine metabolism EC:1.2.1.5 | h2o + nicotinamide adenine dinucleotide phosphate + phenylacetaldehyde ⇌ 2 proton + nicotinamide adenine dinucleotide phosphate - reduced + phenylacetic acid | mitochondrion | 1.2.1.19, 1.2.1.5 | Aldh1b1 or Aldh2 or Aldh4a1 or Aldh5a1 or Aldh6a1 or LOC100755596 or LOC100757371 or Aldh1a3 | -
Aldehyde dehydrogenase (phenylacetaldehyde, NAD) | h2o + nicotinamide adenine dinucleotide + phenylacetaldehyde ⇌ 2 proton + nicotinamide adenine dinucleotide - reduced + phenylacetic acid | mitochondrion | 1.2.1.39, 1.2.1.5 | Aldh1a3 or LOC100755596 or LOC100761706 or LOC100768654 or LOC100757658 or LOC100757371 or LOC100768367 or Aldh7a1 or Aldh9a1 or Aldh3b2 or Aldh1a2 or LOC100756470 or Aldh8a1 | -
Galactosylglycerol galactohydrolase | h2o + galactosylglycerol ⇌ d-galactose + glycerol | extracellular space | 3.2.1.22 | Gla | -
D-Galactosyl-N-acetyl-D-galactosaminyl-(N-acetylneuraminyl)-D- galactosyl-D-glucosylceramide galactohydrolase EC:3.2.1.23 | h2o + gm1-pool ⇌ d-galactose + gm2-pool | extracellular space | - | Glb1 | -
(5-Glutamyl)-peptide:amino-acid 5-glutamyltransferase | proton + l-glutamate(1-) + 3-Cyano-L-alanine ⇌ h2o + gamma-glutamyl-beta-cyanoalanine | extracellular space | 2.3.2.2 | Ggt1 or Ggt5 or Ggt6 or Ggt7 | -
(5-Glutamyl)-peptide:amino-acid 5-glutamyltransferase | proton + l-glutamate(1-) + 3-Cyano-L-alanine ⇌ co2 + h2o + gamma-glutamyl-3-aminopropiononitrile | extracellular space | 2.3.2.2 | Ggt1 or Ggt5 or Ggt6 or Ggt7 | -
3-Ketolactose galactohydrolase | h2o + 3-ketolactose ⇌ d-glucose + 3-keto-beta-d-galactose | extracellular space | 3.2.1.23 | Glb1 | -
3,4-Dihydroxymandelaldehyde:NAD+ oxidoreductase Tyrosine metabolism EC:1.2.1.5 | h2o + nicotinamide adenine dinucleotide + 3,4-dihydroxymandelaldehyde ⇌ 2 proton + nicotinamide adenine dinucleotide - reduced + 3,4-dihydroxymandelate | mitochondrion | 1.2.1.5 | Aldh2 or LOC100757371 or Aldh1b1 or LOC100755596 or Aldh1a3 | -
3,4-Dihydroxymandelaldehyde:NADP+ oxidoreductase Tyrosine metabolism EC:1.2.1.5 | h2o + nicotinamide adenine dinucleotide phosphate + 3,4-dihydroxymandelaldehyde ⇌ 2 proton + nicotinamide adenine dinucleotide phosphate - reduced + 3,4-dihydroxymandelate | mitochondrion | 1.2.1.5 | LOC100755596 or LOC100757371 or Aldh3b2 or Aldh1a3 | -
3-Methoxy-4-hydroxyphenylacetaldehyde:NAD+ oxidoreductase | h2o + nicotinamide adenine dinucleotide + 3-methoxy-4-hydroxyphenylacetaldehyde ⇌ 2 proton + nicotinamide adenine dinucleotide - reduced + homovanillate | mitochondrion | 1.2.1.5 | LOC100755596 or LOC100757371 or Aldh3b2 or Aldh1a3 | -
3-Methoxy-4-hydroxyphenylacetaldehyde:NADP+ oxidoreductase Tyrosine metabolism EC:1.2.1.5 | h2o + nicotinamide adenine dinucleotide phosphate + 3-methoxy-4-hydroxyphenylacetaldehyde ⇌ 2 proton + nicotinamide adenine dinucleotide phosphate - reduced + homovanillate | mitochondrion | - | Aldh2 or LOC100757371 or Aldh1b1 or LOC100755596 or Aldh1a3 | -
3-Methoxy-4-hydroxyphenylglycolaldehyde:NAD+ oxidoreductase Tyrosine metabolism EC:1.2.1.5 | h2o + nicotinamide adenine dinucleotide + 3-methoxy-4-hydroxyphenylglycolaldehyde ⇌ 2 proton + nicotinamide adenine dinucleotide - reduced + 3-methoxy-4-hydroxymandelate | mitochondrion | 1.2.1.5 | Aldh2 or LOC100757371 or Aldh1b1 or LOC100755596 or Aldh1a3 | -
3-Methoxy-4-hydroxyphenylglycolaldehyde:NADP+ oxidoreductase Tyrosine metabolism EC:1.2.1.5 | h2o + nicotinamide adenine dinucleotide phosphate + 3-methoxy-4-hydroxyphenylglycolaldehyde ⇌ 2 proton + nicotinamide adenine dinucleotide phosphate - reduced + 3-methoxy-4-hydroxymandelate | mitochondrion | 1.2.1.5 | Aldh2 or LOC100757371 or Aldh1b1 or LOC100755596 or Aldh1a3 | -
Uroporphyrinogen decarboxylase (uroporphyrinogen I) | 4 proton + uroporphyrinogen i(8-) → 4 co2 + coproporphyrinogen i | extracellular space | - | Urod | -
Formamidopyrimidine nucleoside triphosphate 7,8-8,9-dihydrolase | h2o + formamidopyrimidine nucleoside triphosphate ⇌ 5 proton + formate + 2,5-diaminopyrimidine nucleoside triphosphate | cytosol | 3.5.4.16 | Gch1 | -
3-Hydroxy-2-Methylpropanoyl Coenzyme A Hydrolase | h2o + 3-hydroxyisobutyryl coenzyme a → coenzyme a + proton + 3-hydroxy-2-methylpropanoate | mitochondrion | - | Hibch | -
RE0383 | nicotinamide adenine dinucleotide phosphate + l-gulonate ⇌ proton + nicotinamide adenine dinucleotide phosphate - reduced + d-glucuronate | cytosol | - | Akr1a1 or Akr1b1 | -
RE0702 | proton + hydrogen peroxide + thiocyanate ⇌ h2o + hypothiocyanite | cytosol | - | Lpo | -
RE0702 | proton + hydrogen peroxide + thiocyanate ⇌ h2o + hypothiocyanite | extracellular space | - | Lpo or Epx | -
RE2154 | proton + nicotinamide adenine dinucleotide - reduced + 5alpha-pregnane-3,20-dione ⇌ nicotinamide adenine dinucleotide + allopregnanolone | cytosol | 1.1 | - | -
RE2155 | proton + nicotinamide adenine dinucleotide - reduced + o2 + allopregnanolone → h2o + nicotinamide adenine dinucleotide + 21-hydroxyallopregnanolone | cytosol | - | - | -
RE2513 | proton + hydrogen peroxide + chloride ⇌ h2o + hypochlorous acid | cytosol | 1.11.2.2 | Tpo or Prdx6 | -
RE2541 | h2o + gama-cehc-glucuronide ⇌ proton + d-glucuronate + gama-carboxyethyl-hydroxychroman | lysosome | - | Gusb | -
RE3381 | h2o + alpha-cehc-glucuronide ⇌ proton + d-glucuronate + alpha-Cehc | lysosome | - | Gusb | -
NAD(P)H quinone dehydrogenase 1 | proton + nicotinamide adenine dinucleotide phosphate - reduced + ubiquinone-10 → nicotinamide adenine dinucleotide phosphate + ubiquinol-10 | cytosol | - | Txnrd1 or Nqo1 | -
NAD(P)H quinone dehydrogenase 2 | proton + nicotinamide adenine dinucleotide - reduced + ubiquinone-10 → nicotinamide adenine dinucleotide + ubiquinol-10 | cytosol | - | Txnrd1 or Nqo1 | -
2-Oxoadipate:lipoamde 2-oxidoreductase(decarboxylating and acceptor-succinylating) | proton + lipoamide c8h15nos2 + 2 oxoadipate c6h6o5 → co2 + s-glutaryldihydrolipoamide | mitochondrion | 1.2.4.2 | Ogdh or Ogdhl or Dhtkd1 | -
Glutaryl-CoA:dihydrolipoamide S-succinyltransferase Lysine degradation EC:2.3.1.61 | coenzyme a + s-glutaryldihydrolipoamide → dihydrolipoamide c8h17nos2 + glutaryl coenzyme a | mitochondrion | 2.3.1.61 | Dlst | -
(S)-Methylmalonate semialdehyde:NAD+ oxidoreductase | h2o + nicotinamide adenine dinucleotide + 2-methyl-3-oxopropanoate ⇌ 2 proton + nicotinamide adenine dinucleotide - reduced + methylmalonate | cytosol | 1.2.1.3 | LOC100757658 or Aldh2 or Aldh1b1 or Aldh9a1 or Aldh7a1 | -
(S)-Methylmalonate semialdehyde:oxygen oxidoreductase | h2o + o2 + 2-methyl-3-oxopropanoate → proton + hydrogen peroxide + methylmalonate | cytosol | 1.2.3.1 | LOC100765484 or LOC113830655 | -
Spontaneous reaction | h2o + hydroxidodioxidosulfidosulfate(1-) → 2 proton + sulfate + hydrosulfide | cytosol | - | - | -
[Pyruvate Dehydrogenase (Lipoamide)]-Phosphate Phosphohydrolase | h2o + [pyruvate dehydrogenase (acetyl-transferring)] phosphate → phosphate + [pyruvate dehydrogenase (acetyl-transferring)] | cytosol | - | Pdp1 or Pdp2 | -
ATP:[Pyruvate Dehydrogenase (Lipoamide)] Phosphotransferase | atp c10h12n5o13p3 + [pyruvate dehydrogenase (acetyl-transferring)] → proton + adp c10h12n5o10p2 + [pyruvate dehydrogenase (acetyl-transferring)] phosphate | cytosol | - | Pdk4 or Pdk2 or Pdk3 or Pdk1 | -
Non-Specific Serine/Threonine Protein Kinase | atp c10h12n5o13p3 + protein → adp c10h12n5o10p2 + phosphoprotein | cytosol | - | Camkk1 or Prkar2b or Map3k14 or Map3k9 or Cdkl3 or Mark4 or Cdkl5 or Camk1g or Dyrk4 or Map4k3 or Clk1 or Prkch or Vrk2 or Map2k3 or Dapk2 or Trio or Mapk9 or Eif2ak2 or Cdk14 or Camk2b or Riok2 or Cdk17 or Wnk1 or Hipk2 or Pkn2 or Map2k4 or Slk or Prkcq or Cdk13 or LOC100756860 or Rock1 or Mast4 or Mapk6 or Tesk2 or Csnk2a2 or Map4k4 or LOC100773612 or Myo3b or Prkaca or Rps6ka6 or Speg or Mark2 or Stk10 or Map3k13 or Nuak1 or Mark3 or Map2k7 or Pak3 or Araf or Mok or Stk17b or Ulk2 or Map3k4 or Mast2 or Eif2ak1 or Nlk or Aurka or Mapkapk5 or Irak3 or Map3k20 or Trpm7 or Map3k1 or LOC100757928 or Srpk1 or Cdc7 or Mast3 or Mknk2 or Mapk1 or Cdkl1 or Vrk1 or Rps6ka5 or Sgk2 or Stk4 or Csnk2a1 or Pak5 or Riok3 or Pim2 or Cdk16 or Stk24 or Mapk3 or Sgk3 or Ripk2 or Ikbkb or Stk3 or Map4k1 or Dmpk or Vrk3 or Aurkc or Dyrk1b or Akt2 or Prkd2 or Mast1 or Cdk6 or Prkag2 or Limk1 or Tgfbr1 or Tesk1 or Mapk8 or Bmpr1a or Map3k8 or Prkar1a or LOC100771767 or LOC100754361 or Hipk3 or Camkk2 or Mak or Mapk14 or Stk38 or Cilk1 or Prpf4b or Ttk or Cert1 or Clk4 or Csnk1a1 or Prkar2a or Mapkapk3 or Acvr2b or Nek4 or Acvr1 or Stk16 or Pask or Stk25 or Prkd3 or Aak1 or Mark1 or Akt3 or Cdk18 or Nek2 or Rps6ka1 or Stk11 or Sgk1 or Trpm6 or Nek6 or Nek9 or Mastl or Acvr2a or Cit or Pkn1 or Cdk2 or Acvr1c or Riok1 or Gtf2f1 or Stk35 or Wnk4 or Prkcg or Map2k2 or Dyrk2 or Pkmyt1 or Eif2ak4 or Ripk3 or Prkcsh or Stk33 or Pak4 or Map3k10 or Pnck or Lats1 or Prkab2 or Raf1 or Prkaa1 or Cdk8 or Dstyk or Dclk1 or Csnk1g2 or Cdk7 or Irak2 or Camk1 or Rock2 or Ern2 or Stk26 or Taok3 or Srpk2 or Map3k7 or Amhr2 or Acvr1b or Nek3 or Rps6kc1 or Cdk9 or Prpf4 or Ripk1 or Nek1 or Map2k5 or LOC100758984 or Cdk15 or LOC100774629 or Cdkl2 or Acvrl1 or Map3k12 or Tssk4 or Pdpk1 or Mink1 or Csnk1d or Mapk4 or Hunk or Akt1 or Plk4 or Map3k6 or Prkacb or Ikbke or Dyrk3 or Map3k21 or Cdc42bpa or Plk2 or Mylk4 or Tlk2 or Cask or Taf1 or Camk2g or Pak1 or LOC100754226 or Chek1 or Taok2 or Lats2 or Csnk1g3 or Nek7 or Uhmk1 or Camk4 or Stk32b or Prkca or Lrrk1 or Tnik or Cdk19 or Cdk20 or Mapk13 or LOC100754771 or Smg1 or Dyrk1a or Braf or Pink1 or Pskh1 or LOC100757073 or LOC100757365 or Pkn3 or Taok1 or Sik3 or Nek8 or Rps6ka4 or Prkaa2 or Tssk3 or Mapkapk2 or Hipk1 or Stk36 or Tgfbr2 or Nuak2 or Prkci or Snrk or Prkcd or Cdk5 or Fastk or Wnk2 or Melk or Stk32c or Ilk or Wee1 or Mapk7 or Prkcb or Plk1 or Cdk12 or Dapk3 or Ulk4 or Map4k2 or Pbk or Mlkl or Stk32a or Bub1 or Map3k2 or Sik2 or Cdk1 or Dclk2 or Prkce or Cdc42bpg or Eif2ak3 or Mos or Map3k11 or Plk3 or Brsk2 or Atr or Rps6kb2 or Clk2 or Ulk1 or Rps6ka3 or Ern1 or Gak or Aurkb or Clk3 or Pak2 or Map3k15 or Mapk15 or Aatk or Limk2 or Camk1d or Ripk4 or LOC100770091 or Chek2 or Prkx or Irak1 or Prkd1 or Srpk3 or Cdk10 or Mapk11 or Bcr or Mapk12 or Prkar1b or Sbk1 or Stk31 or Pik3r4 or Wnk3 or Dapk1 or Nek5 or Map3k5 or Irak4 or Pim3 or Tlk1 or Stk39 or Cdc42bpb or Map3k3 or Bmpr2 or Stk19 or Csnk2b or Cdkl4 or Tssk2 or Stk38l or Tssk1b or Chuk or LOC100766643 or Wee2 or LOC100773089 or Cdk3 | -
Phosphoprotein Phosphohydrolase | h2o + phosphoprotein → phosphate + protein | cytosol | - | LOC100761879 or Phlpp2 or Ctdp1 or Ppp2r3a or Ppp2r2c or LOC100760949 or Dusp12 or Phlpp1 or Ssh1 or Ppef1 or Ppm1f or Cdkn3 or Ppm1a or Ppp2cb or Ppp3cb or Ptpmt1 or Dusp16 or Epm2a or Dusp22 or Ppm1g or Ppp6c or Ppp1r3c or Dusp1 or Dusp4 or Ppp3cc or Rpap2 or Styxl1 or Dusp9 or Ppp1r1b or Ilkap or Dusp26 or Ppp1r1a or Ppp2r1b or Ppm1b or Dusp5 or LOC100752571 or Dusp6 or Ssh2 or Dusp10 or Dusp11 or Ctdsp1 or Ctdspl or Dusp15 or Ppp4c or Ppp1r3a or Ppp2r2b or Dusp2 or Dusp23 or Dusp14 or Dusp19 or Ppm1k or Dusp7 or Ppm1m or Ublcp1 or Dusp18 or Ppm1d or Ppp1ca or Ssh3 or Ppm1e or Ctdsp2 or Ppp1r2 or Dusp8 or Dusp28 or Dusp29 or LOC100755361 or Styxl2 or Ppp1cb or Ppp3r1 or Ppp2r2a or Pgam5 | -
NADH:Ferricytochrome-B5 Oxidoreductase | nicotinamide adenine dinucleotide - reduced + 2 ferricytochrome b5 → proton + nicotinamide adenine dinucleotide + 2 ferrocytochrome b5 | cytosol | - | LOC100773531 or LOC100752211 or LOC100765093 | -
Steroyl Coenzyme A, Hydrogen-Donor:Oxygen Oxidoreductase Polyunsaturated Fatty Acid Biosynthesis | 2 proton + o2 + stearoyl-coa (n-c18:0coa) + 2 ferrocytochrome b5 → 2 h2o + octadecenoyl-coa (n-c18:1coa) + 2 ferricytochrome b5 | cytosol | - | LOC100750890 or Scd5 | -
EC:2.3.1.26 | chsterol c + palmitoyl-coa (n-c16:0coa) → coenzyme a + cholesterol-ester-palm | endoplasmic reticulum | - | Soat1 or Soat2 | -
EC:3.1.1.13 | h2o + cholesterol-ester-palm → proton + chsterol c + hexadecanoate (n-c16:0) | endoplasmic reticulum | - | Lipa or Cel | -
EC:2.3.1.26 | chsterol c + trans-hexadec-2-enoyl-coa → coenzyme a + cholesterol-ester-palmn | endoplasmic reticulum | - | Soat1 or Soat2 | -
EC:3.1.1.13 | h2o + cholesterol-ester-palmn → proton + chsterol c + hexadecenoate (n-c16:1) | endoplasmic reticulum | - | Lipa or Cel or Soat1 or Soat2 | -
Sterol O-Acyltransferase | chsterol c + stearoyl-coa (n-c18:0coa) → coenzyme a + cholest-5-en-3beta-yl octadecanoate | endoplasmic reticulum | - | Soat1 or Soat2 | -
Sterol Esterase | h2o + cholest-5-en-3beta-yl octadecanoate → proton + chsterol c + octadecanoate (n-c18:0) | endoplasmic reticulum | - | Lipa or Cel | -
EC:2.3.1.26 | chsterol c + octadecenoyl-coa (n-c18:1coa) → coenzyme a + cholesterol-ester-ol | endoplasmic reticulum | - | Soat1 or Soat2 | -
EC:3.1.1.13 | h2o + cholesterol-ester-ol → proton + chsterol c + octadecenoate (n-c18:1) | endoplasmic reticulum | - | Soat1 or Soat2 or Lipa or Cel | -
EC:2.3.1.26 | chsterol c + linoleic coenzyme a → coenzyme a + Cholesteryl linoleate | endoplasmic reticulum | - | Soat1 or Soat2 | -
EC:3.1.1.13 | h2o + Cholesteryl linoleate → proton + chsterol c + Linoleic Acid | endoplasmic reticulum | - | Soat1 or Soat2 or Lipa or Cel | -
EC:2.3.1.26 | chsterol c + gamma-linolenoyl-coa → coenzyme a + cholesterol-ester-ala | endoplasmic reticulum | - | Soat1 or Soat2 | -
EC:3.1.1.13 | h2o + cholesterol-ester-ala → proton + chsterol c + alpha-linolenic acid, c18:3, n-3 | endoplasmic reticulum | - | Soat1 or Soat2 or Lipa or Cel | -
EC:2.3.1.26 | chsterol c + gamma-linolenoyl-coa → coenzyme a + cholesterol-ester-gla | endoplasmic reticulum | - | Soat1 or Soat2 | -
EC:3.1.1.13 | h2o + cholesterol-ester-gla → proton + chsterol c + gamma-linolenic acid | endoplasmic reticulum | - | Soat1 or Soat2 or Lipa or Cel | -
EC:2.3.1.26 | chsterol c + c20:4-coa → coenzyme a + cholesteryl arachidonate, cholesterol-ester (20:4, delta 5,8,11,14) | endoplasmic reticulum | - | Soat1 or Soat2 | -
EC:3.1.1.13 | h2o + cholesteryl arachidonate, cholesterol-ester (20:4, delta 5,8,11,14) → proton + chsterol c + arachidonic acid | endoplasmic reticulum | - | Soat1 or Soat2 or Lipa or Cel | -
EC:2.3.1.26 | chsterol c + 9-octadecenoyl-coa; cis-9-octadecenoyl-coa → coenzyme a + cholesterol-ester-ol | endoplasmic reticulum | - | Soat1 or Soat2 | -
2-Deoxyuridine 5-Diphosphate:Oxidized-Thioredoxin 2-Oxidoreductase | h2o + dadp c10h12n5o9p2 + oxidized thioredoxin → adp c10h12n5o10p2 + reduced thioredoxin | mitochondrion | - | Rrm2b and Rrm1 and Rrm2 | -
NADPH:Oxidized-Thioredoxin Oxidoreductase | nicotinamide adenine dinucleotide phosphate + reduced thioredoxin → proton + nicotinamide adenine dinucleotide phosphate - reduced + oxidized thioredoxin | mitochondrion | - | Txnrd2 or Txnrd1 | -

Subsystem: UNASSIGNED